# Cardiolipin Biosynthesis CL(14:1(11Z)/15:0/16:0/27:1(9Z)) (PW009755)

Organism: Saccharomyces cerevisiae S288C
Source: YMDB

## Proteins
Probable 1-acyl-sn-glycerol-3-phosphate acyltransferase (SLC1, YDL052C, P33333); Glycerol-3-phosphate O-acyltransferase 1 (GPT1, YBL011W, P32784); Glycerol-3-phosphate O-acyltransferase 2 (GPT2, YKR067W, P36148); Lysophospholipid acyltransferase (ALE1, YOR175C, Q08548); CDP-diacylglycerol--glycerol-3-phosphate 3-phosphatidyltransferase (PGS1, YCL004W, P25578); Phosphatidate cytidylyltransferase (CDS1, YBR029C, P38221); Cardiolipin synthase (CRD1, YDL142C, Q07560); Lipase 5 (TGL5, YOR081C, Q12043); Lipase 4 (TGL4, YKR089C, P36165); Phosphatidylglycerophosphatase GEP4, mitochondrial (GEP4, YHR100C, P38812); Taz1p (N1NWI7); Cld1p (N1P9W4); Mitochondrial distribution and morphology protein 35 (MDM35, YKL053C-A, O60200); Mitochondrial distribution and morphology protein 10 (MDM10, YAL010C, P18409); Maintenance of mitochondrial morphology protein 1 (MMM1, YLL006W, P41800); Mitochondrial distribution and morphology protein 34 (MDM34, YGL219C, P53083); Phosphatidate cytidylyltransferase, mitochondrial (TAM41, YGR046W, P53230); Protein UPS1, mitochondrial (UPS1, YLR193C, Q05776); Lysophosphatidic acid:oleoyl-CoA acyltransferase 1 (LOA1, YPR139C, Q06508); Mitochondrial distribution and morphology protein 12 (MDM12, YOL009C, Q92328)

## Metabolites
Coenzyme A; Glycerol 3-phosphate; Pyrophosphate; LPA(16:0/0:0); Cytidine triphosphate; Palmityl-CoA; Dihydroxyacetone phosphate; Cytidine monophosphate; NADPH; NADP; hexadec-2-enoyl-CoA; palmitoyl-CoA; hydron; water; phosphate; PA(16:0/16:1(9Z)); CL(14:1(11Z)/15:0/16:0/27:1(9Z)); 1-MLCL(0:0/16:0/16:0/16:0); 2-MLCL(16:0/16:0/16:0/0:0); CDP-DG(14:1(11Z)/15:0); CDP-DG(16:0/27:1(9Z)); PA(14:1(11Z)/15:0); PGP(16:0/16:0); PG(16:0/16:0); Glycerone phosphate

## Reactions of these enzymes among the pathway's metabolites
1. PA(14:1(11Z)/15:0) + Hydrogen Ion + Cytidine triphosphate => Pyrophosphate + CDP-DG(14:1(11Z)/15:0); enzyme: Phosphatidate cytidylyltransferase (CDS1), Phosphatidate cytidylyltransferase, mitochondrial (TAM41)
2. CDP-DG(14:1(11Z)/15:0) + Glycerol 3-phosphate => PGP(16:0/16:0) + Hydrogen Ion + Cytidine monophosphate; enzyme: CDP-diacylglycerol--glycerol-3-phosphate 3-phosphatidyltransferase (PGS1)
3. PGP(16:0/16:0) + water => phosphate + PG(16:0/16:0); enzyme: Phosphatidylglycerophosphatase GEP4, mitochondrial (GEP4)
4. PG(16:0/16:0) + CDP-DG(16:0/27:1(9Z)) => Cytidine monophosphate + Hydrogen Ion + CL(14:1(11Z)/15:0/16:0/27:1(9Z)); enzyme: Cardiolipin synthase (CRD1)
5. CL(14:1(11Z)/15:0/16:0/27:1(9Z)) => 1-MLCL(0:0/16:0/16:0/16:0); enzyme: Cld1p (N1P9W4)
6. 2-MLCL(16:0/16:0/16:0/0:0) => CL(14:1(11Z)/15:0/16:0/27:1(9Z)); enzyme: Taz1p (N1NWI7)